Butanoate metabolism in Lactobacillus intestinalis DSM 6629
Subsystem of EMBL GEMs Lactobacillus intestinalis DSM 6629, a genome-scale metabolic model of Lactobacillus intestinalis DSM 6629. It holds 3 reactions and 1 gene.
The model file names no subsystems; reactions are grouped by the subsystem or pathway that their identifiers have in BiGG, VMH, KEGG or MetaCyc, so a group may be only a fragment of its pathway.

1. Butyrate kinase, EC 2.7.2.7
   ATP + Butyrate (n-C4:0) => ADP + Butanoyl phosphate  (cytosol)

2. Phosphate butyryltransferase, EC 2.3.1.19
   Butanoyl-CoA + Phosphate <=> CoA + Butanoyl phosphate  (cytosol)
   Genes: pta [WP_057810787_1]

3. HCO3 equilibration reaction, EC 4.2.1.1
   CO2 + H2O <=> H+ + Bicarbonate  (cytosol)
   Genes: none (spontaneous)